One subsystem of AGORA2 Streptococcus pneumoniae 459 5, a genome-scale metabolic model of Streptococcus pneumoniae 459 5, version 2.01: 8 reactions and 8 genes.

1. 4-hydroxy-tetrahydrodipicolinate synthase
   L-Aspartate 4-semialdehyde + Pyruvate <-> 4-hydroxy-tetrahydrodipicolinate + H2O + H+  (cytosol)
   Genes: 497980.3.1795.peg or 497980.3.927.peg

2. 4-hydroxy-tetrahydrodipicolinate reductase
   4-hydroxy-tetrahydrodipicolinate + H+ + NADH <-> H2O + NAD+ + 2,3,4,5-Tetrahydrodipicolinate  (cytosol)
   Genes: 497980.3.1495.peg

3. L,L-diaminopimelate aminotransferase (irreversible)
   L-glutamate + H2O + H+ + 2,3,4,5-Tetrahydrodipicolinate -> LL-2,6-Diaminoheptanedioate + 2-Oxoglutarate  (cytosol)
   Genes: 497980.3.2086.peg

4. Acetyl-L,L-diaminopimelate aminotransferase, EC 2.6.1.-
   2-Oxoglutarate + N6-Acetyl-LL-2,6-diaminoheptanedioate <-> N Acetyl L 2 amino 6 oxopimelate + L-glutamate  (cytosol)
   Genes: 497980.3.2085.peg

5. 2,3,4,5-Tetrahydrodipicolinate conversion to L-2-Amino-6-oxopimelate (spontaneous)
   H2O + H+ + 2,3,4,5-Tetrahydrodipicolinate -> L-2-Amino-6-oxopimelate  (cytosol)

6. N-acetyl-L,L-diaminopimelate deacetylase irreversible
   H2O + N6-Acetyl-LL-2,6-diaminoheptanedioate -> LL-2,6-Diaminoheptanedioate + Acetate  (cytosol)
   Genes: CGSSP4595_RS13350

7. diaminopimelate decarboxylase, EC 4.1.1.20
   meso-2,6-Diaminoheptanedioate + H+ -> CO2 + L-lysine  (cytosol)
   Genes: CGSSP4595_RS12700

8. lysine decarboxylase, EC 4.1.1.18
   H+ + L-lysine -> 1,5-Diaminopentane + CO2  (cytosol)
   Genes: CGSSP4595_RS07190

Genes: 497980.3.2086.peg, 497980.3.1495.peg, 497980.3.1795.peg, 497980.3.927.peg, 497980.3.2085.peg, CGSSP4595_RS13350, CGSSP4595_RS12700, CGSSP4595_RS07190

Subsystem: Lysine metabolism